R_reduced_model_CF_WT_P4_Bio143 (LewisLabUCSD/iCHO3K): PURINE METABOLISM
Organism: an organism or community that the file does not name
54 reactions and 48 genes.

- atp c10h12n5o13p3 [cytosol] + amp c10h12n5o7p [peroxisome] ⇌ amp c10h12n5o7p [cytosol] + atp c10h12n5o13p3 [peroxisome]. ATP/AMP transport, peroxisomal, encoded by Slc25a17.
- adp c10h12n5o10p2 [cytosol] + atp c10h12n5o13p3 [peroxisome] ⇌ atp c10h12n5o13p3 [cytosol] + adp c10h12n5o10p2 [peroxisome]. ATP/ADP transport, peroxisomal (EC 2.7.4.6), no gene assigned.
- amp c10h12n5o7p + inorganic triphosphate ⇌ diphosphate + adp c10h12n5o10p2 in the cytosol. BiGGRxn11, encoded by LOC107977577.
- gtp c10h12n5o14p3 ⇌ diphosphate + 3',5'-cyclic gmp in the nucleus. EC 4.6.1.2 guanylate cyclase, encoded by LOC100755503 or LOC100760728 or (Gucy1a1 and Gucy1b1) or Npr1 or Npr2.
- h2o + oxidized thioredoxin + datp c10h12n5o12p3 → atp c10h12n5o13p3 + reduced thioredoxin in the cytosol. 2-Deoxyadenosine 5-Diphosphate:Oxidized-Thioredoxin 2-Oxidoreductase, encoded by Rrm2b and Rrm1 and Rrm2.
- h2o + oxidized thioredoxin + dgtp c10h12n5o13p3 ⇌ reduced thioredoxin + gtp c10h12n5o14p3 in the cytosol. 2-Deoxyadenosine 5-Diphosphate:Oxidized-Thioredoxin 2-Oxidoreductase, encoded by Rrm2b and Rrm1 and Rrm2.
- h2o + adp c10h12n5o10p2 → amp c10h12n5o7p + proton + phosphate in the cytosol. ADP pyrophosphohydrolase, encoded by Entpd1 or Entpd3 or Entpd8.
- h2o + amp c10h12n5o7p → phosphate + adenosine in the mitochondrion. Adenosine 5-monophosphate phosphohydrolase (mitochondrial) (EC 3.1.3.5), encoded by Nt5c2 or Nt5c1a or Nt5c3a or Nt5c or Nt5e or Nt5c1b or Nt5m.
- h2o + 2',3'-Cyclic AMP → proton + 3'-amp(2-) in the lysosome. 2',3'-Cyclic AMP 3'-nucleotidohydrolase (lysosomal), encoded by Cnp.
- h2o + 3'-amp(2-) → phosphate + adenosine in the lysosome. 3'-nucleotidase (AMP), lysosome (EC 3.1.3.6), encoded by Acp2 or Acp3 or Acp6 or Acp5 or Acp4.
- proton + h2o + adenosine → ammonium + inosine in the cytosol. Adenosine deaminase (EC 3.5.4.4), encoded by Ada.
- adenosine [cytosol] + inosine [extracellular space] ⇌ adenosine [extracellular space] + inosine [cytosol]. ADE/INS transport, mitochondrial, no gene assigned.
- proton + h2o + adenosine → ammonium + inosine in the extracellular space. Adenosine deaminase, extracellular (EC 3.5.4.4), encoded by Ada.
- atp c10h12n5o13p3 + inosine → proton + adp c10h12n5o10p2 + imp c10h11n4o8p in the cytosol. insosine kinase (EC 2.7.1.73), no gene assigned.
- h2o + imp c10h11n4o8p → phosphate + inosine in the cytosol. 5'-nucleotidase (IMP) (EC 3.1.3.5, 3.1.3.99), encoded by Nt5c2 or Nt5c1b or Nt5c1a or Nt5c3a or Nt5e.
- phosphate + inosine ⇌ alpha-d-ribose 1-phosphate + hypoxanthine in the cytosol. purine-nucleoside phosphorylase (Inosine) (EC 2.4.2.1, 2.4.2.15), encoded by Pnp.
- phosphate + deoxyinosine ⇌ 2-deoxy-d-ribose 1-phosphate + hypoxanthine in the cytosol. purine-nucleoside phosphorylase (Deoxyinosine) (EC 2.4.2.1, 2.4.2.4), encoded by Pnp.
- phosphate + deoxyadenosine ⇌ adenine + 2-deoxy-d-ribose 1-phosphate in the cytosol. purine-nucleoside phosphorylase (Deoxyadenosine) (EC 2.4.2.1), encoded by Pnp.
- phosphate + deoxyguanosine ⇌ 2-deoxy-d-ribose 1-phosphate + guanine in the cytosol. purine-nucleoside phosphorylase (Deoxyguanosine) (EC 2.4.2.1, 2.4.2.4), encoded by Pnp.
- proton + h2o + guanine → ammonium + xanthine in the cytosol. guanine deaminase (EC 3.5.4.3), encoded by Gda.
- h2o + nicotinamide adenine dinucleotide + xanthine → proton + nicotinamide adenine dinucleotide - reduced + urate c5h4n4o3 in the cytosol. xanthine dehydrogenase (EC 1.17.1.4), encoded by Xdh.
- h2o + o2 + urate c5h4n4o3 ⇌ hydrogen peroxide + 5-hydroxyisourate in the cytosol. GapFill-R02106, encoded by LOC100768251.
- hydrogen peroxide + urate c5h4n4o3 ⇌ urea ch4n2o + alloxan in the cytosol. RE2888, encoded by Tpo or Prdx6.
- h2o + o2 + xanthine → hydrogen peroxide + urate c5h4n4o3 in the cytosol. xanthine  oxidase (EC 1.17.3.2), encoded by Xdh.
- phosphate + guanosine ⇌ alpha-d-ribose 1-phosphate + guanine in the cytosol. purine-nucleoside phosphorylase (Guanosine) (EC 2.4.2.1, 2.4.2.15), encoded by Pnp.
- h2o + o2 + hypoxanthine → hydrogen peroxide + xanthine in the cytosol. xanthine oxidase (hypoxanthine) (EC 1.17.3.2), encoded by Xdh.
- adenosine + gtp c10h12n5o14p3 → amp c10h12n5o7p + proton + gdp c10h12n5o11p2 in the cytosol. adenosine kinase, no gene assigned.
- adenosine + dgtp c10h12n5o13p3 → amp c10h12n5o7p + proton + dgdp c10h12n5o10p2 in the cytosol. adenosine kinase, no gene assigned.
- h2o [endoplasmic reticulum] + formamide [cytosol] ⇌ ammonium [cytosol] + formate [cytosol]. GAUGE-R00524, encoded by LOC100768251.
- h2o + l-glutamine + 5-phospho-alpha-d-ribose 1-diphosphate → diphosphate + l-glutamate(1-) + 5-phospho-beta-d-ribosylamine in the cytosol. glutamine phosphoribosyldiphosphate amidotransferase (EC 2.4.2.14), encoded by Ppat.
- atp c10h12n5o13p3 + glycine + 5-phospho-beta-d-ribosylamine → proton + phosphate + adp c10h12n5o10p2 + n1-(5-phospho-d-ribosyl)glycinamide in the cytosol. phosphoribosylglycinamide synthase (EC 6.3.4.13), encoded by Gart.
- 10-formyltetrahydrofolate + n1-(5-phospho-d-ribosyl)glycinamide → proton + 5,6,7,8-tetrahydrofolate + n2-formyl-n1-(5-phospho-d-ribosyl)glycinamide in the cytosol. phosphoribosylglycinamide formyltransferase (EC 2.1.2.2), encoded by Gart.
- atp c10h12n5o13p3 + h2o + l-glutamine + n2-formyl-n1-(5-phospho-d-ribosyl)glycinamide → proton + l-glutamate(1-) + phosphate + adp c10h12n5o10p2 + 2-(formamido)-n1-(5-phospho-d-ribosyl)acetamidine in the cytosol. phosphoribosylformylglycinamidine synthase (EC 6.3.5.3), encoded by Pfas.
- atp c10h12n5o13p3 + 2-(formamido)-n1-(5-phospho-d-ribosyl)acetamidine → 2 proton + phosphate + adp c10h12n5o10p2 + 5-amino-1-(5-phospho-d-ribosyl)imidazole in the cytosol. 2-(Formamido)-N1-(5-phosphoribosyl)acetamidine cyclo-ligase (ADP-forming) Purine metabolism EC:6.3.3.1, encoded by Gart.
- co2 + 5-amino-1-(5-phospho-d-ribosyl)imidazole ⇌ proton + 5-amino-1-(5-phospho-d-ribosyl)imidazole-4-carboxylate in the cytosol. phosphoribosylaminoimidazole carboxylase (EC 4.1.1.21), encoded by Paics.
- l-aspartate(1-) + atp c10h12n5o13p3 + 5-amino-1-(5-phospho-d-ribosyl)imidazole-4-carboxylate ⇌ proton + phosphate + adp c10h12n5o10p2 + (s)-2-[5-amino-1-(5-phospho-d-ribosyl)imidazole-4-carboxamido]succinate in the cytosol. phosphoribosylaminoimidazolesuccinocarboxamide synthase, encoded by Paics.
- (s)-2-[5-amino-1-(5-phospho-d-ribosyl)imidazole-4-carboxamido]succinate → fumarate + 5-amino-1-(5-phospho-d-ribosyl)imidazole-4-carboxamide in the cytosol. adenylosuccinate lyase, encoded by Adsl.
- 5-amino-1-(5-phospho-d-ribosyl)imidazole-4-carboxamide + 10-formyltetrahydrofolate ⇌ 5,6,7,8-tetrahydrofolate + 5-formamido-1-(5-phospho-d-ribosyl)imidazole-4-carboxamide in the cytosol. phosphoribosylaminoimidazolecarboxamide formyltransferase (EC 2.1.2.3), encoded by Atic.
- 5-formamido-1-(5-phospho-d-ribosyl)imidazole-4-carboxamide → h2o + imp c10h11n4o8p in the cytosol. IMP cyclohydrolase (EC 2.1.2.3, 3.5.4.10), encoded by Atic.
- h2o + damp(2-) → phosphate + 2-deoxyadenosine in the lysosome. 5'-nucleotidase (dAMP), lysosome (EC 3.1.3.5, 3.1.3.89), encoded by Acp2 or Acp3 or Acp6 or Acp5.
- h2o + amp c10h12n5o7p → phosphate + adenosine in the lysosome. 5'-nucleotidase (AMP), lysosome (EC 3.1.3.5), encoded by Acp2 or Acp3 or Acp6 or Acp5.
- h2o + DGMP → phosphate + deoxyguanosine in the lysosome. 5'-nucleotidase (dGMP), lysosomal (EC 3.1.3.5, 3.1.3.89), encoded by Acp2 or Acp3 or Acp6 or Acp5.
- h2o + gmp c10h12n5o8p → phosphate + guanosine in the lysosome. 5'-nucleotidase (GMP), lysosome (EC 3.1.3.5), encoded by Acp2 or Acp3 or Acp6 or Acp5.
- h2o + diphosphate → proton + 2 phosphate in the peroxisome. Pyrophosphate phosphohydrolase EC:3.6.1.1, encoded by Ppa1 or Lhpp or LOC100756805.
- diphosphate + amp c10h12n5o7p ⇌ adenine + 5-phospho-alpha-d-ribose 1-diphosphate in the extracellular space. AMP:pyrophosphate phosphoribosyltransferase Purine metabolism EC:2.4.2.7 (EC 2.4.2.8), encoded by Hprt1 and Aprt.
- h2o + gtp c10h12n5o14p3 → proton + diphosphate + gmp c10h12n5o8p in the cytosol. Guanosine 5-triphosphate pyrophosphohydrolase Purine metabolism EC:3.6.1.19, encoded by Itpa.
- atp c10h12n5o13p3 [cytosol] + phosphate [mitochondrion] → phosphate [cytosol] + atp c10h12n5o13p3 [mitochondrion]. Facilitated diffusion, no gene assigned.
- hydrogen peroxide + urate c5h4n4o3 ⇌ alloxan + urea ch4n2o in the extracellular space. RE2888, encoded by Lpo.
- hydrogen peroxide + Urate ⇌ alloxan + Urea in the nucleus. RE2888, encoded by LOC100757792.
- h2o + o2 + hypoxanthine → hydrogen peroxide + xanthine in the peroxisome. xanthine oxidase (EC 1.17.3.2), encoded by Xdh.
- h2o + nicotinamide adenine dinucleotide + xanthine → proton + nicotinamide adenine dinucleotide - reduced + urate c5h4n4o3 in the peroxisome. xanthine dehydrogenase, peroxisomal (EC 1.17.1.4), encoded by Xdh.
- h2o + o2 + urate c5h4n4o3 → hydrogen peroxide + 5-hydroxyisourate in the peroxisome. Urate oxidase (EC 1.7.3.3), encoded by LOC100768251.
- h2o + o2 + xanthine → hydrogen peroxide + urate c5h4n4o3 in the peroxisome. xanthine oxidase,peroxisomal (EC 1.17.3.2), encoded by Xdh.
- atp c10h12n5o13p3 [cytosol] + adenosine diphosphate [lysosome] → adp c10h12n5o10p2 [cytosol] + adenosine triphosphate [lysosome]. Postulated Transport Reaction, no gene assigned.